One subsystem of Path2Models BMID000000140456, a genome-scale metabolic model of Streptococcus pneumoniae (strain JJA): 4 reactions and 5 genes.
The model assigns no subsystems; reactions are grouped by the KEGG pathway of their KEGG reaction, so a group may be only a fragment of its pathway. Arrows are two-way because the pipeline did not curate directions.

1. acetaldehyde:NAD+ oxidoreductase (CoA-acetylating), EC 1.2.1.10
   H(+) + NADH(2-) + acetyl-CoA(4-) <-> CoA + acetaldehyde + NAD(+)  (intracellular)
   Genes: SPJ_2031 or MetaCyc_GI12_1996_MONOMER

2. 3-carboxy-2,5-dihydro-5-oxofuran-2-acetate lyase (decyclizing), EC 5.5.1.5
   3-carboxy-cis,cis-muconate(3-) <-> 2-(carboxylatomethyl)-5-oxo-2,5-dihydrofuran-2-ide-3-carboxylate  (intracellular)
   Genes: MetaCyc_GI12_1379_MONOMER

3. (S)-3-Hydroxybutanoyl-CoA hydro-lyase, EC 4.2.1.-, 4.2.1.116, 4.2.1.17, 4.2.1.55
   H2O + crotonoyl-CoA(4-) <-> (S)-3-hydroxybutanoyl-CoA(4-)  (intracellular)
   Genes: MetaCyc_GI12_393_MONOMER

4. R03966, EC 5.3.2.-, 5.3.2.6
   (3E)-2-oxohex-3-enedioate <-> (3E)-2-oxohex-3-enedioate  (intracellular)
   Genes: SPJ_0957

Subsystem: Benzoate degradation